thiazole component of thiamine diphosphate biosynthesis I in an organism or community that the file does not name
Subsystem of BO (cumbof/muODE), a genome-scale metabolic model of an organism or community that the file does not name. It holds 6 reactions and 6 genes.

- Pyruvate + H+ + Glyceraldehyde3-phosphate -> CO2 + 1-deoxy-D-xylulose5-phosphate in the cytosol. 1-Deoxy-D-xylulose-5-phosphate pyruvate-lyase (carboxylating) (EC 2.2.1.7), encoded by CP012938_1_1412 or CP012938_1_4273.
- 1-deoxy-D-xylulose5-phosphate + C-terminal Gly-NH-CH(2)-C(O)SH residue + Iminoglycine -> 2 H2O + C-terminal Gly-Gly residue + (2R,5Z)-4-methyl-5-[2-(phosphonatooxy)ethylidene]-2,5-dihydro-1,3-thiazole-2-carboxylate in the cytosol. thiazole synthase (EC 2.8.1.10), encoded by CP012938_1_966.
- ATP + C-terminal Gly-Gly residue -> PPi + Adenylated-ThiS-Proteins in the cytosol. ATP:[ThiS] adenylyltransferase (EC 2.7.7.73), encoded by CP012938_1_969.
- 2 Reducedferredoxin + a ThiI persulfide + Adenylated-ThiS-Proteins -> AMP + 2 Oxidizedferredoxin + a [ThiI sulfur-carrier protein]-L-cysteine + C-terminal Gly-NH-CH(2)-C(O)SH residue in the cytosol. RXN-9788 (EC 2.8.1.7), encoded by CP012938_1_3484.
- L-Cysteine + a [ThiI sulfur-carrier protein]-L-cysteine -> L-Alanine + a ThiI persulfide in the cytosol. RXN-9787 (EC 2.8.1.7), encoded by CP012938_1_3484.
- NADPH + S-Adenosyl-L-methionine + L-Tyrosine -> H+ + NADP + L-Methionine + 5'-Deoxyadenosine + Iminoglycine + p-Cresol in the cytosol. 2-iminoacetate synthase (EC 4.1.99.19), encoded by CP012938_1_968.

Genes: CP012938_1_1412, CP012938_1_4273, CP012938_1_3484, CP012938_1_969, CP012938_1_966, CP012938_1_968